One subsystem of 1196181.4 (emmamglass/PATHGENN), a genome-scale metabolic model of Listeria monocytogenes serotype 1/2a str. 04-5457: 14 reactions and 11 genes.
The model file names no subsystems; reactions are grouped by the subsystem or pathway that their identifiers have in BiGG, VMH, KEGG or MetaCyc, so a group may be only a fragment of its pathway.
The model names genes by KEGG entries, such as agg:C1N71_08175. These are probably homologs, not this organism's own genes.

1. 3-Hydroxy-2-methylpropanoate:NAD+ oxidoreductase, EC 1.1.1.31, 1.1.1.35
   (2R)-3-hydroxy-2-methylpropanoate + NAD <=> (2S)-2-methyl-3-oxopropanoate + NADH + H+  (cytosol)
   Genes: agg:C1N71_08175 or rhj:HZY79_16025 or lmo:lmo1005

2. Methylmalonate-Semialdehyde Dehydrogenase (Acylating), EC 1.2.1.27
   NAD + CoA + (2S)-2-methyl-3-oxopropanoate <=> NADH + CO2 + Propionyl-CoA  (cytosol)
   Genes: lmn:LM5578_0417

3. Valine Transaminase, EC 2.6.1.42, 2.6.1.6
   L-Valine + 2-Oxoglutarate <=> L-Glutamate + 3-Methyl-2-oxobutanoate  (cytosol)
   Genes: lmn:LM5578_1060

4. Isoleucine Transaminase, EC 2.6.1.42
   L-Isoleucine + 2-Oxoglutarate <=> L-Glutamate + 3MOP  (cytosol)
   Genes: lmn:LM5578_1060

5. BRANCHED-CHAINAMINOTRANSFERLEU-RXN, EC 2.6.1.42, 2.6.1.6, 2.6.1.67
   L-Leucine + 2-Oxoglutarate <=> 4MOP + L-Glutamate  (cytosol)
   Genes: lmn:LM5578_1060

6. 3-methyl-2-oxobutanoate dehydrogenase, 4-Methyl-2-oxopentanoate transforming, EC 1.2.4.4
   TPP + H+ + 4MOP <=> 3-Methyl-1-hydroxybutyl-TPP + CO2  (cytosol)
   Genes: lmn:LM5578_1513 or sta:STHERM_c19760 or lmo:lmo1372

7. 3-methyl-2-oxobutanoate dehydrogenase, 3-Methyl-2-oxopentanoate transforming, EC 1.2.4.4
   TPP + H+ + 3MOP <=> 2-Methyl-1-hydroxybutyl-TPP + CO2  (cytosol)
   Genes: lmn:LM5578_1513 or sta:STHERM_c19760 or lmo:lmo1372

8. 3-methyl-2-oxobutanoate dehydrogenase, EC 1.2.4.4
   TPP + H+ + 3-Methyl-2-oxobutanoate <=> CO2 + 2-Methyl-1-hydroxypropyl-TPP  (cytosol)
   Genes: lmn:LM5578_1513 or sta:STHERM_c19760 or lmo:lmo1372

9. 3-methyl-2-oxobutanoate dehydrogenase, 2-Methyl-1-hydroxypropyl-ThPP transforming, EC 1.2.4.4
   2-Methyl-1-hydroxypropyl-TPP + Lipoamide <=> TPP + S-(2-Methylpropionyl)-dihydrolipoamide  (cytosol)
   Genes: lmn:LM5578_1513 or sta:STHERM_c19760 or lmo:lmo1372

10. Dihydrolipoyllysine-Residue (2-Methylpropanoyl)Transferase, Isobutyryl-Coa Forming, EC 2.3.1.168
   CoA + S-(2-Methylpropionyl)-dihydrolipoamide <=> Isobutyryl-CoA + Dihydrolipoamide  (cytosol)
   Genes: lmn:LM5578_1514

11. (S)-3-Hydroxyisobutyryl-CoA hydro-lyase, EC 4.2.1.17
   Methacrylyl-CoA + H2O <=> (S)-3-Hydroxyisobutyryl-CoA  (cytosol)
   Genes: dex:HWD60_13890

12. Enoyl-Coa Hydratase, 3-Hydroxyisovaleryl-Coa Forming, EC 4.2.1.17
   Dimethylacryloyl-CoA + H2O <=> 3-Hydroxyisovaleryl-CoA  (cytosol)
   Genes: dex:HWD60_13890

13. Unsaturated Acyl-Coa Hydratase, EC 4.2.1.17
   2-methyl-3-hydroxy-butyryl-CoA <=> Tiglyl-CoA + H2O  (cytosol)
   Genes: dex:HWD60_13890

14. (R)-Methylmalonyl-Coa Coa-Carbonylmutase, EC 5.4.99.2
   L-methylmalonyl-CoA <=> Succinyl-CoA  (cytosol)
   Genes: lis:LIL_20263

Genes: agg:C1N71_08175, rhj:HZY79_16025, lmo:lmo1005, lmn:LM5578_1060, lmn:LM5578_1513, sta:STHERM_c19760, lmo:lmo1372, dex:HWD60_13890, lmn:LM5578_1514, lmn:LM5578_0417, lis:LIL_20263

Subsystem: Valine, leucine and isoleucine degradation